Organism: Saccharomyces cerevisiae S288C
Source: YMDB

## Proteins
Probable 1-acyl-sn-glycerol-3-phosphate acyltransferase (SLC1, YDL052C, P33333); Glycerol-3-phosphate O-acyltransferase 1 (GPT1, YBL011W, P32784); Glycerol-3-phosphate O-acyltransferase 2 (GPT2, YKR067W, P36148); Lysophospholipid acyltransferase (ALE1, YOR175C, Q08548); CDP-diacylglycerol--glycerol-3-phosphate 3-phosphatidyltransferase (PGS1, YCL004W, P25578); Phosphatidate cytidylyltransferase (CDS1, YBR029C, P38221); Cardiolipin synthase (CRD1, YDL142C, Q07560); Lipase 5 (TGL5, YOR081C, Q12043); Lipase 4 (TGL4, YKR089C, P36165); Phosphatidylglycerophosphatase GEP4, mitochondrial (GEP4, YHR100C, P38812); Taz1p (N1NWI7); Cld1p (N1P9W4); Mitochondrial distribution and morphology protein 35 (MDM35, YKL053C-A, O60200); Mitochondrial distribution and morphology protein 10 (MDM10, YAL010C, P18409); Maintenance of mitochondrial morphology protein 1 (MMM1, YLL006W, P41800); Mitochondrial distribution and morphology protein 34 (MDM34, YGL219C, P53083); Phosphatidate cytidylyltransferase, mitochondrial (TAM41, YGR046W, P53230); Protein UPS1, mitochondrial (UPS1, YLR193C, Q05776); Lysophosphatidic acid:oleoyl-CoA acyltransferase 1 (LOA1, YPR139C, Q06508); Mitochondrial distribution and morphology protein 12 (MDM12, YOL009C, Q92328)

## Metabolites
Coenzyme A; Glycerol 3-phosphate; Pyrophosphate; LPA(16:0/0:0); Cytidine triphosphate; Palmityl-CoA; Dihydroxyacetone phosphate; Cytidine monophosphate; NADPH; NADP; hexadec-2-enoyl-CoA; palmitoyl-CoA; hydron; water; phosphate; PA(16:0/16:1(9Z)); CL(12:0/12:0/20:1(13Z)/22:1(9Z)); 1-MLCL(0:0/12:0/12:0/20:1(13Z)); 2-MLCL(16:0/16:0/16:0/0:0); CDP-DG(12:0/12:0); CDP-DG(20:1(13Z)/22:1(9Z)); PA(12:0/12:0); PG(12:0/12:0); Glycerone phosphate; PGP(12:0/12:0)

## Reactions of these enzymes among the pathway's metabolites
1. PA(12:0/12:0) + Hydrogen Ion + Cytidine triphosphate => Pyrophosphate + CDP-DG(12:0/12:0); enzyme: Phosphatidate cytidylyltransferase (CDS1), Phosphatidate cytidylyltransferase, mitochondrial (TAM41)
2. CDP-DG(12:0/12:0) + Glycerol 3-phosphate => PGP(12:0/12:0) + Hydrogen Ion + Cytidine monophosphate; enzyme: CDP-diacylglycerol--glycerol-3-phosphate 3-phosphatidyltransferase (PGS1)
3. PGP(12:0/12:0) + Water => Phosphate + PG(12:0/12:0); enzyme: Phosphatidylglycerophosphatase GEP4, mitochondrial (GEP4)
4. PG(12:0/12:0) + CDP-DG(20:1(13Z)/22:1(9Z)) => Cytidine monophosphate + Hydrogen Ion + CL(12:0/12:0/20:1(13Z)/22:1(9Z)); enzyme: Cardiolipin synthase (CRD1)
5. CL(12:0/12:0/20:1(13Z)/22:1(9Z)) => 1-MLCL(0:0/12:0/12:0/20:1(13Z)); enzyme: Cld1p (N1P9W4)
6. 2-MLCL(16:0/16:0/16:0/0:0) => CL(12:0/12:0/20:1(13Z)/22:1(9Z)); enzyme: Taz1p (N1NWI7)

Pathway: Cardiolipin Biosynthesis CL(12:0/12:0/20:1(13Z)/22:1(9Z)) (PW006080)